A KEGG organism pathway
Organism: Micromonospora robiginosa (Prokaryotes > Bacteria > Actinomycetota > Micromonospora) (part 2 of 9)
Derived from the reference map by orthology, which does not show that the pathway is active here.

Reaction sequence 14
1) D-Fructose 6-phosphate <=> D-Glucosamine 6-phosphate. L-Glutamine + D-Fructose 6-phosphate <=> L-Glutamate + D-Glucosamine 6-phosphate (R00768, EC 2.6.1.16). Catalysed by glutamine---fructose-6-phosphate transaminase (isomerizing): H1D33_01720, glmS (H1D33_02660).
2) D-Glucosamine 6-phosphate <=> alpha-D-Glucosamine 1-phosphate. alpha-D-Glucosamine 1-phosphate <=> D-Glucosamine 6-phosphate (R02060, EC 5.4.2.10). Catalysed by phosphoglucosamine mutase: glmM (H1D33_02695).
3) alpha-D-Glucosamine 1-phosphate <=> N-Acetyl-alpha-D-glucosamine 1-phosphate. Acetyl-CoA + alpha-D-Glucosamine 1-phosphate <=> CoA + N-Acetyl-alpha-D-glucosamine 1-phosphate (R05332, EC 2.3.1.157). Catalysed by bifunctional UDP-N-acetylglucosamine pyrophosphorylase / glucosamine-1-phosphate N-acetyltransferase: glmU (H1D33_10355).
4) N-Acetyl-alpha-D-glucosamine 1-phosphate <=> UDP-N-acetyl-alpha-D-glucosamine. UTP + N-Acetyl-alpha-D-glucosamine 1-phosphate <=> Diphosphate + UDP-N-acetyl-alpha-D-glucosamine (R00416, EC 2.7.7.23). Catalysed by bifunctional UDP-N-acetylglucosamine pyrophosphorylase / glucosamine-1-phosphate N-acetyltransferase: glmU.
5) UDP-N-acetyl-alpha-D-glucosamine <=> UDP-N-acetyl-3-(1-carboxyvinyl)-D-glucosamine. Phosphoenolpyruvate + UDP-N-acetyl-alpha-D-glucosamine <=> UDP-N-acetyl-3-(1-carboxyvinyl)-D-glucosamine + Orthophosphate (R00660, EC 2.5.1.7). Catalysed by UDP-N-acetylglucosamine 1-carboxyvinyltransferase: murA (H1D33_01125), murA (H1D33_28495).
6) UDP-N-acetyl-3-(1-carboxyvinyl)-D-glucosamine <=> UDP-N-acetylmuramate. UDP-N-acetylmuramate + NAD+ <=> UDP-N-acetyl-3-(1-carboxyvinyl)-D-glucosamine + NADH + H+ (R03191, EC 1.3.1.98). Catalysed by UDP-N-acetylmuramate dehydrogenase: H1D33_04325. Alternatively: UDP-N-acetylmuramate + NADP+ <=> UDP-N-acetyl-3-(1-carboxyvinyl)-D-glucosamine + NADPH + H+ (R03192, EC 1.3.1.98). Catalysed by UDP-N-acetylmuramate dehydrogenase: H1D33_04325.

Reaction sequence 15
1) L-Aspartate <=> 4-Phospho-L-aspartate. Reaction R00480 (H1D33_05725), as in step 1 of reaction sequence 6.
2) 4-Phospho-L-aspartate <=> L-Aspartate 4-semialdehyde. Reaction R02291 (H1D33_00675, H1D33_05720), as in step 2 of reaction sequence 6.
3) L-Aspartate 4-semialdehyde <=> L-Homoserine. L-Homoserine + NAD+ <=> L-Aspartate 4-semialdehyde + NADH + H+ (R01773, EC 1.1.1.3). Catalysed by homoserine dehydrogenase: H1D33_01295. Alternatively: L-Homoserine + NADP+ <=> L-Aspartate 4-semialdehyde + NADPH + H+ (R01775, EC 1.1.1.3). Catalysed by homoserine dehydrogenase: H1D33_01295.
4) L-Homoserine <=> O-Phospho-L-homoserine. ATP + L-Homoserine <=> ADP + O-Phospho-L-homoserine (R01771, EC 2.7.1.39). Catalysed by homoserine kinase: thrB (H1D33_01270).
5) O-Phospho-L-homoserine <=> L-Threonine. O-Phospho-L-homoserine + H2O <=> L-Threonine + Orthophosphate (R01466, EC 4.2.3.1). Catalysed by threonine synthase: thrC (H1D33_01290), thrC (H1D33_04660), H1D33_12430.

Reaction sequence 16 (genes listed for only part of it)
1) Geranylgeranyl diphosphate <=> Prephytoene diphosphate. 2 Geranylgeranyl diphosphate <=> Diphosphate + Prephytoene diphosphate (R02065, EC 2.5.1.32). Catalysed by 15-cis-phytoene synthase: H1D33_08020.
2) Prephytoene diphosphate <=> 15-cis-Phytoene. Prephytoene diphosphate <=> Diphosphate + 15-cis-Phytoene (R04218, EC 2.5.1.32). Catalysed by 15-cis-phytoene synthase: H1D33_08020.
3) 15-cis-Phytoene <=> 15,9'-dicis-Phytofluene. Reaction R09653. No gene is listed for this step.
4) 15,9'-dicis-Phytofluene <=> 9,15,9'-tricis-zeta-Carotene. Reaction R09654. No gene is listed for this step.
5) 9,15,9'-tricis-zeta-Carotene <=> 9,9'-dicis-zeta-Carotene. Reaction R09655. No gene is listed for this step.
6) 9,9'-dicis-zeta-Carotene <=> 7,9,9'-tricis-Neurosporene. Reaction R09656. No gene is listed for this step.
7) 7,9,9'-tricis-Neurosporene <=> 7,9,7',9'-tetracis-Lycopene. Reaction R09658. No gene is listed for this step.
8) 7,9,7',9'-tetracis-Lycopene <=> Lycopene. Reaction R07512. No gene is listed for this step.
9) From the product of step 2: 15-cis-Phytoene <=> all-trans-Phytofluene. 15-cis-Phytoene + Acceptor <=> all-trans-Phytofluene + Reduced acceptor (R09692, EC 1.3.99.28, 1.3.99.29, 1.3.99.31). Catalysed by phytoene desaturase: crtI (H1D33_08010).
10) all-trans-Phytofluene <=> all-trans-zeta-Carotene. all-trans-Phytofluene + Acceptor <=> all-trans-zeta-Carotene + Reduced acceptor (R04787, EC 1.3.99.28, 1.3.99.29, 1.3.99.31). Catalysed by phytoene desaturase: crtI.
11) all-trans-zeta-Carotene <=> all-trans-Neurosporene. all-trans-zeta-Carotene + Reduced acceptor + Oxygen <=> all-trans-Neurosporene + 2 H2O + Acceptor (R04798, EC 1.3.99.26, 1.3.99.28, 1.3.99.31). Catalysed by phytoene desaturase: crtI.
12) all-trans-Neurosporene <=> Lycopene. all-trans-Neurosporene + Reduced acceptor + Oxygen <=> Lycopene + Acceptor + 2 H2O (R04800, EC 1.3.99.26, 1.3.99.31). Catalysed by phytoene desaturase: crtI.

Reaction sequence 17
1) UDP <=> dUDP. Reaction R02018 (H1D33_14630, H1D33_23825, H1D33_23830), as in step 7 of reaction sequence 11.
2) dUDP <=> dUTP. Reaction R02331 (ndk), as in step 8 of reaction sequence 11.
3) dUTP <=> dUMP. dUTP + H2O <=> dUMP + Diphosphate (R02100, EC 3.6.1.23). Catalysed by dUTP diphosphatase: dut (H1D33_14800).
4) dUMP <=> dTMP. 5,10-Methylenetetrahydrofolate + dUMP + NADPH + H+ <=> Tetrahydrofolate + dTMP + NADP+ (R06613, EC 2.1.1.148). Catalysed by thymidylate synthase (FAD): thyX (H1D33_14320).
5) dTMP <=> dTDP. ATP + dTMP <=> ADP + dTDP (R02094, EC 2.7.4.9). Catalysed by dTMP kinase: H1D33_00770, tmk (H1D33_09065).
6) dTDP <=> dTTP. ATP + dTDP <=> ADP + dTTP (R02093, EC 2.7.4.6). Catalysed by nucleoside-diphosphate kinase: ndk.

Reaction sequence 18
1) Chorismate <=> 3-[(1-Carboxyvinyl)oxy]benzoate. Chorismate <=> 3-[(1-Carboxyvinyl)oxy]benzoate + H2O (R10666, EC 4.2.1.151). Catalysed by chorismate dehydratase: H1D33_08670.
2) 3-[(1-Carboxyvinyl)oxy]benzoate <=> 6-Amino-6-deoxyfutalosine. S-Adenosyl-L-methionine + 3-[(1-Carboxyvinyl)oxy]benzoate + H2O <=> 6-Amino-6-deoxyfutalosine + L-Methionine + HCO3- (R10667, EC 2.5.1.120). Catalysed by aminodeoxyfutalosine synthase: mqnE (H1D33_08575).
3) 6-Amino-6-deoxyfutalosine <=> Futalosine. 6-Amino-6-deoxyfutalosine + H2O <=> Futalosine + Ammonia (R10695, EC 3.5.4.40). Catalysed by aminodeoxyfutalosine deaminase: H1D33_17270.
4) Futalosine <=> Dehypoxanthine futalosine. Futalosine + H2O <=> Dehypoxanthine futalosine + Hypoxanthine (R08587, EC 3.2.2.26). Catalysed by futalosine hydrolase: H1D33_09305.
5) Dehypoxanthine futalosine <=> Cyclic dehypoxanthine futalosine. Dehypoxanthine futalosine + S-Adenosyl-L-methionine <=> Cyclic dehypoxanthine futalosine + 5'-Deoxyadenosine + L-Methionine (R08588, EC 1.21.98.1). Catalysed by cyclic dehypoxanthinyl futalosine synthase: mqnC (H1D33_08720).
6) Cyclic dehypoxanthine futalosine <=> 1,4-Dihydroxy-6-naphthoate. Cyclic dehypoxanthine futalosine <=> 1,4-Dihydroxy-6-naphthoate + Glycerone (R08589, EC 4.1.99.29). Catalysed by 5,8-dihydroxy-2-naphthoate synthase: H1D33_09295.

Reaction sequence 19
1) Ammonia <=> L-Glutamine. ATP + L-Glutamate + Ammonia <=> ADP + Orthophosphate + L-Glutamine (R00253, EC 6.3.1.2). Catalysed by glutamine synthetase: H1D33_14060, glnA (H1D33_18635), glnA (H1D33_28675), glnA (H1D33_28745).
2) L-Glutamine <=> Carbamoyl phosphate. 2 ATP + L-Glutamine + HCO3- + H2O <=> 2 ADP + Orthophosphate + L-Glutamate + Carbamoyl phosphate (R00575, EC 6.3.5.5). Catalysed by carbamoyl-phosphate synthase large subunit: carB (H1D33_17715); carbamoyl-phosphate synthase small subunit: carA (H1D33_17710).
3) Carbamoyl phosphate <=> L-Citrulline. Carbamoyl phosphate + L-Ornithine <=> Orthophosphate + L-Citrulline (R01398, EC 2.1.3.3). Catalysed by ornithine carbamoyltransferase: argF (H1D33_17915).
4) L-Citrulline <=> N-(L-Arginino)succinate. ATP + L-Citrulline + L-Aspartate <=> AMP + Diphosphate + N-(L-Arginino)succinate (R01954, EC 6.3.4.5). Catalysed by argininosuccinate synthase: H1D33_17925, argG (H1D33_26700).
5) N-(L-Arginino)succinate <=> L-Arginine. N-(L-Arginino)succinate <=> Fumarate + L-Arginine (R01086, EC 4.3.2.1). Catalysed by argininosuccinate lyase: argH (H1D33_17930), H1D33_23940.
6) L-Arginine <=> CO2 + Ammonia. L-Arginine + 2 H2O <=> L-Ornithine + CO2 + 2 Ammonia (R13308, EC 3.5.3.27). Catalysed by arginine dihydrolase: H1D33_01475, H1D33_06570.

Reaction sequence 20
1) L-Glutamate <=> N-Acetyl-L-glutamate. Acetyl-CoA + L-Glutamate <=> CoA + N-Acetyl-L-glutamate (R00259, EC 2.3.1.1). Catalysed by amino-acid N-acetyltransferase: H1D33_11075; glutamate N-acetyltransferase / amino-acid N-acetyltransferase: argJ (H1D33_17900); N-acetylglutamate synthase: H1D33_02075.
2) N-Acetyl-L-glutamate <=> N-Acetyl-L-glutamate 5-phosphate. ATP + N-Acetyl-L-glutamate <=> ADP + N-Acetyl-L-glutamate 5-phosphate (R02649, EC 2.7.2.8). Catalysed by acetylglutamate kinase: argB (H1D33_17905).
3) N-Acetyl-L-glutamate 5-phosphate <=> N-Acetyl-L-glutamate 5-semialdehyde. N-Acetyl-L-glutamate 5-semialdehyde + Orthophosphate + NADP+ <=> N-Acetyl-L-glutamate 5-phosphate + NADPH + H+ (R03443, EC 1.2.1.38). Catalysed by N-acetyl-gamma-glutamyl-phosphate reductase: argC (H1D33_17895).
4) N-Acetyl-L-glutamate 5-semialdehyde <=> N-Acetylornithine. N-Acetylornithine + 2-Oxoglutarate <=> N-Acetyl-L-glutamate 5-semialdehyde + L-Glutamate (R02283, EC 2.6.1.11). Catalysed by acetylornithine/N-succinyldiaminopimelate aminotransferase: H1D33_17910.
5) N-Acetylornithine <=> L-Ornithine. N-Acetylornithine + L-Glutamate <=> L-Ornithine + N-Acetyl-L-glutamate (R02282, EC 2.3.1.35). Catalysed by glutamate N-acetyltransferase / amino-acid N-acetyltransferase: argJ.

Reaction sequence 21
1) IMP <=> Xanthosine 5'-phosphate. IMP + NAD+ + H2O <=> Xanthosine 5'-phosphate + NADH + H+ (R01130, EC 1.1.1.205). Catalysed by IMP dehydrogenase: H1D33_02515, guaB (H1D33_02520).
2) Xanthosine 5'-phosphate <=> GMP. ATP + Xanthosine 5'-phosphate + Ammonia <=> AMP + Diphosphate + GMP (R01230, EC 6.3.5.2). Catalysed by GMP synthase (glutamine-hydrolysing): guaA (H1D33_02490). Alternatively: ATP + Xanthosine 5'-phosphate + L-Glutamine + H2O <=> AMP + Diphosphate + GMP + L-Glutamate (R01231, EC 6.3.5.2). Catalysed by GMP synthase (glutamine-hydrolysing): guaA.
3) GMP <=> GDP. ATP + GMP <=> ADP + GDP (R00332, EC 2.7.4.8). Catalysed by guanylate kinase: H1D33_17740.
4) GDP <=> GTP. ATP + GDP <=> ADP + GTP (R00330, EC 2.7.4.6). Catalysed by nucleoside-diphosphate kinase: ndk.

Reaction sequence 22
1) UMP <=> UDP. ATP + UMP <=> ADP + UDP (R00158, EC 2.7.4.22). Catalysed by uridylate kinase: pyrH (H1D33_13855).
2) UDP <=> UTP. ATP + UDP <=> ADP + UTP (R00156, EC 2.7.4.6). Catalysed by nucleoside-diphosphate kinase: ndk.
3) UTP <=> CTP. ATP + UTP + Ammonia <=> ADP + Orthophosphate + CTP (R00571, EC 6.3.4.2). Catalysed by CTP synthase: H1D33_18120. Alternatively: ATP + UTP + L-Glutamine + H2O <=> ADP + Orthophosphate + CTP + L-Glutamate (R00573, EC 6.3.4.2). Catalysed by CTP synthase: H1D33_18120.
4) CTP <=> CDP. ATP + CDP <=> ADP + CTP (R00570, EC 2.7.4.6). Catalysed by nucleoside-diphosphate kinase: ndk.

Reaction sequence 23
1) D-Glucuronate <=> D-Fructuronate (R01482, EC 5.3.1.12). Catalysed by glucuronate isomerase: uxaC (H1D33_23320).
2) D-Fructuronate <=> D-Mannonate. D-Mannonate + NAD+ <=> D-Fructuronate + NADH + H+ (R02454, EC 1.1.1.57). Catalysed by fructuronate reductase: H1D33_23330.
3) D-Mannonate <=> 2-Dehydro-3-deoxy-D-gluconate. D-Mannonate <=> 2-Dehydro-3-deoxy-D-gluconate + H2O (R05606, EC 4.2.1.8). Catalysed by mannonate dehydratase: H1D33_24810.
4) 2-Dehydro-3-deoxy-D-gluconate <=> 2-Dehydro-3-deoxy-6-phospho-D-gluconate. ATP + 2-Dehydro-3-deoxy-D-gluconate <=> ADP + 2-Dehydro-3-deoxy-6-phospho-D-gluconate (R01541, EC 2.7.1.45). Catalysed by 2-dehydro-3-deoxygluconokinase: H1D33_23280.
5) 2-Dehydro-3-deoxy-6-phospho-D-gluconate <=> Pyruvate + D-Glyceraldehyde 3-phosphate. 2-Dehydro-3-deoxy-6-phospho-D-gluconate <=> D-Glyceraldehyde 3-phosphate + Pyruvate (R05605, EC 4.1.2.14). Catalysed by 2-dehydro-3-deoxyphosphogluconate aldolase / (4S)-4-hydroxy-2-oxoglutarate aldolase: H1D33_23275.

Reaction sequence 24
1) L-Aspartate <=> Iminoaspartate. L-Aspartate + Oxygen <=> Iminoaspartate + Hydrogen peroxide (R00481, EC 1.4.3.16). Catalysed by L-aspartate oxidase: H1D33_05270.
2) Iminoaspartate <=> Quinolinate. Quinolinate + 2 H2O + Orthophosphate <=> Iminoaspartate + Glycerone phosphate (R04292, EC 2.5.1.72). Catalysed by quinolinate synthase: nadA (H1D33_28490).
3) Quinolinate <=> Nicotinate D-ribonucleotide. Nicotinate D-ribonucleotide + Diphosphate + CO2 <=> Quinolinate + 5-Phospho-alpha-D-ribose 1-diphosphate (R03348, EC 2.4.2.19). Catalysed by nicotinate-nucleotide pyrophosphorylase (carboxylating): nadC (H1D33_05265).
4) Nicotinate D-ribonucleotide <=> Deamino-NAD+. ATP + Nicotinate D-ribonucleotide <=> Diphosphate + Deamino-NAD+ (R03005, EC 2.7.7.1, 2.7.7.18). Catalysed by nicotinate-nucleotide adenylyltransferase: nadD (H1D33_00050); HTH-type transcriptional regulator, transcriptional repressor of NAD biosynthesis genes: H1D33_27350.
5) Deamino-NAD+ <=> NAD+. ATP + Deamino-NAD+ + L-Glutamine + H2O <=> AMP + Diphosphate + NAD+ + L-Glutamate (R00257, EC 6.3.5.1). Catalysed by NAD+ synthase (glutamine-hydrolysing): H1D33_28750.

Reaction sequence 25
1) L-Valine <=> 3-Methyl-2-oxobutanoic acid. Reaction R01214 (H1D33_13320), as in step 5 of reaction sequence 3.
2) 3-Methyl-2-oxobutanoic acid <=> 2-Dehydropantoate. 5,10-Methylenetetrahydrofolate + 3-Methyl-2-oxobutanoic acid + H2O <=> Tetrahydrofolate + 2-Dehydropantoate (R01226, EC 2.1.2.11). Catalysed by 3-methyl-2-oxobutanoate hydroxymethyltransferase: panB (H1D33_28755).
3) 2-Dehydropantoate <=> (R)-Pantoate. (R)-Pantoate + NADP+ <=> 2-Dehydropantoate + NADPH + H+ (R02472, EC 1.1.1.169). Catalysed by 2-dehydropantoate 2-reductase: H1D33_10835.
4) New starting compound: L-Aspartate <=> beta-Alanine. L-Aspartate <=> beta-Alanine + CO2 (R00489, EC 4.1.1.11). Catalysed by aspartate 1-decarboxylase: H1D33_05280.
5) (R)-Pantoate + beta-Alanine <=> Pantothenate. ATP + (R)-Pantoate + beta-Alanine <=> AMP + Diphosphate + Pantothenate (R02473, EC 6.3.2.1). Catalysed by pantoate--beta-alanine ligase: panC (H1D33_05285).

Reaction sequence 26
1) Pantothenate <=> D-4'-Phosphopantothenate. ATP + Pantothenate <=> ADP + D-4'-Phosphopantothenate (R03018, EC 2.7.1.33). Catalysed by type III pantothenate kinase: H1D33_05260.
2) D-4'-Phosphopantothenate <=> (R)-4'-Phosphopantothenoyl-L-cysteine. CTP + D-4'-Phosphopantothenate + L-Cysteine <=> CMP + Diphosphate + (R)-4'-Phosphopantothenoyl-L-cysteine (R04231, EC 6.3.2.5). Catalysed by phosphopantothenoylcysteine decarboxylase / phosphopantothenate---cysteine ligase: coaBC (H1D33_17750).
3) (R)-4'-Phosphopantothenoyl-L-cysteine <=> Pantetheine 4'-phosphate. (R)-4'-Phosphopantothenoyl-L-cysteine <=> Pantetheine 4'-phosphate + CO2 (R03269, EC 4.1.1.36). Catalysed by phosphopantothenoylcysteine decarboxylase / phosphopantothenate---cysteine ligase: coaBC.
4) Pantetheine 4'-phosphate <=> Dephospho-CoA. ATP + Pantetheine 4'-phosphate <=> Diphosphate + Dephospho-CoA (R03035, EC 2.7.7.3). Catalysed by pantetheine-phosphate adenylyltransferase: coaD (H1D33_13560), coaD (H1D33_16105).
5) Dephospho-CoA <=> CoA. ATP + Dephospho-CoA <=> ADP + CoA (R00130, EC 2.7.1.24). Catalysed by dephospho-CoA kinase: coaE (H1D33_27380).

Reaction sequence 27
1) Pimeloyl-[acyl-carrier protein] <=> 8-Amino-7-oxononanoate. Pimeloyl-[acyl-carrier protein] + L-Alanine <=> 8-Amino-7-oxononanoate + Acyl-carrier protein + CO2 (R10124, EC 2.3.1.47). Catalysed by 8-amino-7-oxononanoate synthase: H1D33_15240.
2) New starting compound: Pimeloyl-CoA <=> 8-Amino-7-oxononanoate. Pimeloyl-CoA + L-Alanine <=> 8-Amino-7-oxononanoate + CoA + CO2 (R03210, EC 2.3.1.47). Catalysed by 8-amino-7-oxononanoate synthase: H1D33_15240.
3) 8-Amino-7-oxononanoate <=> 7,8-Diaminononanoate. S-Adenosyl-L-methionine + 8-Amino-7-oxononanoate <=> S-Adenosyl-4-methylthio-2-oxobutanoate + 7,8-Diaminononanoate (R03231, EC 2.6.1.62). Catalysed by adenosylmethionine---8-amino-7-oxononanoate aminotransferase: H1D33_17725.
4) 7,8-Diaminononanoate <=> Dethiobiotin. ATP + 7,8-Diaminononanoate + CO2 <=> ADP + Orthophosphate + Dethiobiotin (R03182, EC 6.3.3.3). Catalysed by dethiobiotin synthetase: bioD (H1D33_15245).
5) Dethiobiotin <=> Biotin. Dethiobiotin + Sulfur donor + 2 S-Adenosyl-L-methionine + 2 e- + 2 H+ <=> Biotin + 2 L-Methionine + 2 5'-Deoxyadenosine (R01078, EC 2.8.1.6). Catalysed by biotin synthase: bioB (H1D33_15235).

Reaction sequence 28 (genes listed for only part of it)
1) L-Lysine <=> Cadaverine. L-Lysine <=> Cadaverine + CO2 (R00462, EC 4.1.1.18). Catalysed by lysine decarboxylase: H1D33_24000.
2) Cadaverine <=> N-Hydroxycadaverine. Cadaverine + FADH2 + Oxygen <=> N-Hydroxycadaverine + FAD + H2O (R13598, EC 1.14.13.-). Catalysed by putrescine/cadaverine/1,3-diaminopropane N-hydroxylase: H1D33_24005.
3) N-Hydroxycadaverine <=> N1-Hydroxy-N1-succinylcadaverine. N-Hydroxycadaverine + Succinyl-CoA <=> N1-Hydroxy-N1-succinylcadaverine + CoA (R13599, EC 2.3.1.-). Catalysed by hydroxycadaverine acyltransferase: H1D33_24010.
4) N1-Hydroxy-N1-succinylcadaverine <=> Desferrioxamine G1. 3 N1-Hydroxy-N1-succinylcadaverine + ATP <=> Desferrioxamine G1 + Diphosphate + AMP + H2O (R13601, EC 6.3.2.-). Catalysed by desferrioxamine E synthetase: H1D33_24015.
5) Desferrioxamine G1 <=> Desferrioxamine E. Desferrioxamine G1 + ATP <=> Desferrioxamine E + Diphosphate + AMP (R13602, EC 2.3.1.-). Catalysed by desferrioxamine E synthetase: H1D33_24015.
6) From the product of step 2: N-Hydroxycadaverine <=> N-Hydroxy-N-acetylcadaverine. N-Hydroxycadaverine + Acetyl-CoA <=> N-Hydroxy-N-acetylcadaverine + CoA (R13600). Catalysed by hydroxycadaverine acyltransferase: H1D33_24010.
7) N-Hydroxy-N-acetylcadaverine + N1-Hydroxy-N1-succinylcadaverine <=> Deferoxamine. Reaction R13603. No gene is listed for this step.

Reaction sequence 29
1) alpha-D-Glucose <=> alpha-D-Glucose 6-phosphate. Reaction R01786 (H1D33_04815, H1D33_13480, H1D33_18435, H1D33_28310), as in step 1 of reaction sequence 4. Alternatively: Reaction R02189 (H1D33_03975), as in step 1 of reaction sequence 4.
2) alpha-D-Glucose 6-phosphate <=> D-Glucose 1-phosphate. D-Glucose 1-phosphate <=> alpha-D-Glucose 6-phosphate (R00959, EC 5.4.2.2). Catalysed by phosphoglucomutase: pgm (H1D33_16660).
3) D-Glucose 1-phosphate <=> UDP-glucose. UTP + D-Glucose 1-phosphate <=> Diphosphate + UDP-glucose (R00289, EC 2.7.7.9). Catalysed by UTP--glucose-1-phosphate uridylyltransferase: H1D33_10205.

Reaction sequence 30
1) Glycine + Lipoylprotein <=> [Protein]-S8-aminomethyldihydrolipoyllysine + CO2 (R03425, EC 1.4.4.2). Catalysed by glycine cleavage system P protein (glycine dehydrogenase): gcvP (H1D33_21660).
2) [Protein]-S8-aminomethyldihydrolipoyllysine + Tetrahydrofolate <=> Dihydrolipoylprotein + 5,10-Methylenetetrahydrofolate + Ammonia (R04125, EC 2.1.2.10). Catalysed by glycine cleavage system T protein (aminomethyltransferase): gcvT (H1D33_28560).
3) Dihydrolipoylprotein <=> Lipoylprotein. Dihydrolipoylprotein + NAD+ <=> Lipoylprotein + NADH + H+ (R03815, EC 1.8.1.4). Catalysed by dihydrolipoyl dehydrogenase: lpdA.
4) From the substrate of step 2: Glycine + Tetrahydrofolate <=> Ammonia + 5,10-Methylenetetrahydrofolate. Glycine + Tetrahydrofolate + NAD+ <=> 5,10-Methylenetetrahydrofolate + Ammonia + CO2 + NADH + H+ (R01221, EC 1.4.1.27). Catalysed by glycine cleavage system P protein (glycine dehydrogenase): gcvP; dihydrolipoyl dehydrogenase: lpdA; glycine cleavage system T protein (aminomethyltransferase): gcvT; glycine cleavage system H protein: gcvH (H1D33_21710).

Reaction sequence 31
1) D-Galactose <=> alpha-D-Galactose (R10619, EC 5.1.3.3). Catalysed by aldose 1-epimerase: H1D33_09380.
2) alpha-D-Galactose <=> alpha-D-Galactose 1-phosphate. ATP + alpha-D-Galactose <=> ADP + alpha-D-Galactose 1-phosphate (R01092, EC 2.7.1.6). Catalysed by galactokinase: galK (H1D33_10390).
3) alpha-D-Galactose 1-phosphate + UDP-glucose <=> UDP-alpha-D-galactose + D-Glucose 1-phosphate. UDP-glucose + alpha-D-Galactose 1-phosphate <=> D-Glucose 1-phosphate + UDP-alpha-D-galactose (R00955, EC 2.7.7.12). Catalysed by UDPglucose--hexose-1-phosphate uridylyltransferase: galT (H1D33_02300).
4) UDP-alpha-D-galactose <=> UDP-glucose. UDP-glucose <=> UDP-alpha-D-galactose (R00291, EC 5.1.3.2). Catalysed by UDP-glucose 4-epimerase: H1D33_04165, galE (H1D33_10395).

Reaction sequence 32
1) 3-Methyl-2-oxobutanoic acid + Acetyl-CoA <=> alpha-Isopropylmalate. alpha-Isopropylmalate + CoA <=> Acetyl-CoA + 3-Methyl-2-oxobutanoic acid + H2O (R01213, EC 2.3.3.13). Catalysed by 2-isopropylmalate synthase: leuA (H1D33_05750), cimA (H1D33_13335).
2) alpha-Isopropylmalate => (2R,3S)-3-Isopropylmalate. alpha-Isopropylmalate <=> 2-Isopropylmaleate + H2O (R03968, EC 4.2.1.33). Catalysed by 3-isopropylmalate/(R)-2-methylmalate dehydratase large subunit: leuC (H1D33_13425); 3-isopropylmalate/(R)-2-methylmalate dehydratase small subunit: leuD (H1D33_13430). Then: (2R,3S)-3-Isopropylmalate <=> 2-Isopropylmaleate + H2O (R04001, EC 4.2.1.33). Catalysed by 3-isopropylmalate/(R)-2-methylmalate dehydratase large subunit: leuC; 3-isopropylmalate/(R)-2-methylmalate dehydratase small subunit: leuD.
3) (2R,3S)-3-Isopropylmalate <=> 4-Methyl-2-oxopentanoate. (2R,3S)-3-Isopropylmalate + NAD+ <=> (2S)-2-Isopropyl-3-oxosuccinate + NADH + H+ (R04426, EC 1.1.1.85). Catalysed by 3-isopropylmalate dehydrogenase: H1D33_13315. Then: 4-Methyl-2-oxopentanoate + CO2 <=> (2S)-2-Isopropyl-3-oxosuccinate (R01652). Non-enzymatic.

Reaction sequence 33
1) D-Glucose 1-phosphate <=> dTDP-glucose. dTTP + D-Glucose 1-phosphate <=> Diphosphate + dTDP-glucose (R02328, EC 2.7.7.24). Catalysed by glucose-1-phosphate thymidylyltransferase: rfbA (H1D33_12610), rfbA (H1D33_25730).
2) dTDP-glucose <=> dTDP-4-oxo-6-deoxy-D-glucose. dTDP-glucose <=> dTDP-4-oxo-6-deoxy-D-glucose + H2O (R06513, EC 4.2.1.46). Catalysed by dTDP-glucose 4,6-dehydratase: H1D33_06455, rfbB (H1D33_12615), rfbB (H1D33_25725).
3) dTDP-4-oxo-6-deoxy-D-glucose <=> dTDP-4-dehydro-beta-L-rhamnose (R06514, EC 5.1.3.13). Catalysed by dTDP-4-dehydrorhamnose 3,5-epimerase: H1D33_12605.
4) dTDP-4-dehydro-beta-L-rhamnose <=> dTDP-L-rhamnose. dTDP-L-rhamnose + NADP+ <=> dTDP-4-dehydro-beta-L-rhamnose + NADPH + H+ (R02777, EC 1.1.1.133). Catalysed by dTDP-4-dehydrorhamnose reductase: rfbD (H1D33_12620), H1D33_17585.

Reaction sequence 34 (genes listed for only part of it)
1) D-Glucose 1-phosphate <=> UDP-glucose. Reaction R00289 (H1D33_10205), as in step 3 of reaction sequence 29.
2) UDP-glucose <=> Amylose. UDP-glucose + Amylose <=> UDP + Amylose (R00292, EC 2.4.1.11). Catalysed by glycogen synthase: H1D33_19335, H1D33_26555, H1D33_27560.
3) From the substrate of step 1: D-Glucose 1-phosphate <=> ADP-glucose. ATP + D-Glucose 1-phosphate <=> Diphosphate + ADP-glucose (R00948, EC 2.7.7.27). Catalysed by glucose-1-phosphate adenylyltransferase: glgC (H1D33_16655).
4) ADP-glucose <=> Amylose. Reaction R02421. No gene is listed for this step.
5) Amylose <=> Starch (R02110, EC 2.4.1.18). Catalysed by 1,4-alpha-glucan branching enzyme: glgB (H1D33_16635).

Reaction sequence 35
1) Octanoyl-[acp] <=> [Lipoyl-carrier protein E2]-N6-octanoyl-L-lysine. Octanoyl-[acp] + Lipoyl-carrier protein E2 <=> [Lipoyl-carrier protein E2]-N6-octanoyl-L-lysine + Acyl-carrier protein (R12427, EC 2.3.1.181). Catalysed by lipoyl(octanoyl) transferase: lipB (H1D33_28630).
2) [Lipoyl-carrier protein E2]-N6-octanoyl-L-lysine <=> Enzyme N6-(dihydrolipoyl)lysine. [Lipoyl-carrier protein E2]-N6-octanoyl-L-lysine + [Fe-S] cluster scaffold protein carrying a [4Fe-4S]2+ cluster + 2 S-Adenosyl-L-methionine + 2 Reduced [2Fe-2S] ferredoxin + 8 H+ <=> Enzyme N6-(dihydrolipoyl)lysine + [Fe-S] cluster scaffold protein + 2 Hydrogen sulfide + 4 Fe2+ + 2 L-Methionine + 2 5'-Deoxyadenosine + 2 Oxidized [2Fe-2S] ferredoxin (R12423, EC 2.8.1.8). Catalysed by lipoyl synthase: lipA (H1D33_28645).
3) From the substrate of step 1: Octanoyl-[acp] <=> [Glycine cleavage system H]-N6-octanoyl-L-lysine. Octanoyl-[acp] + Glycine cleavage system H <=> [Glycine cleavage system H]-N6-octanoyl-L-lysine + Acyl-carrier protein (R12428, EC 2.3.1.181). Catalysed by lipoyl(octanoyl) transferase: lipB.
4) [Glycine cleavage system H]-N6-octanoyl-L-lysine <=> Dihydrolipoylprotein. [Glycine cleavage system H]-N6-octanoyl-L-lysine + [Fe-S] cluster scaffold protein carrying a [4Fe-4S]2+ cluster + 2 S-Adenosyl-L-methionine + 2 Reduced [2Fe-2S] ferredoxin + 8 H+ <=> Dihydrolipoylprotein + [Fe-S] cluster scaffold protein + 2 Hydrogen sulfide + 4 Fe2+ + 2 L-Methionine + 2 5'-Deoxyadenosine + 2 Oxidized [2Fe-2S] ferredoxin (R12424, EC 2.8.1.8). Catalysed by lipoyl synthase: lipA.

Reaction sequence 36
1) L-Ornithine <=> L-Glutamate 5-semialdehyde. L-Ornithine + 2-Oxoglutarate <=> L-Glutamate 5-semialdehyde + L-Glutamate (R00667, EC 2.6.1.13). Catalysed by ornithine--oxo-acid transaminase: rocD (H1D33_01480).
2) L-Glutamate 5-semialdehyde <=> (S)-1-Pyrroline-5-carboxylate. L-Glutamate 5-semialdehyde <=> (S)-1-Pyrroline-5-carboxylate + H2O (R03314). Non-enzymatic.
3) (S)-1-Pyrroline-5-carboxylate <=> L-Proline. L-Proline + NAD+ <=> (S)-1-Pyrroline-5-carboxylate + NADH + H+ (R01248, EC 1.5.1.2). Catalysed by pyrroline-5-carboxylate reductase: proC (H1D33_28245). Alternatively: L-Proline + NADP+ <=> (S)-1-Pyrroline-5-carboxylate + NADPH + H+ (R01251, EC 1.5.1.2). Catalysed by pyrroline-5-carboxylate reductase: proC.
4) L-Proline <=> (S)-1-Pyrroline-5-carboxylate. L-Proline + Quinone <=> (S)-1-Pyrroline-5-carboxylate + Hydroquinone (R01253, EC 1.5.5.2). Catalysed by proline dehydrogenase: H1D33_04220.

Reaction sequence 37
1) Dimethylallyl diphosphate + Isopentenyl diphosphate <=> Geranyl diphosphate. Dimethylallyl diphosphate + Isopentenyl diphosphate <=> Diphosphate + Geranyl diphosphate (R01658, EC 2.5.1.1). Catalysed by geranylgeranyl diphosphate synthase, type I: H1D33_08015, H1D33_24635, H1D33_28180; geranylgeranyl diphosphate synthase, type II: H1D33_18565.
2) Geranyl diphosphate + Isopentenyl diphosphate <=> trans,trans-Farnesyl diphosphate. Geranyl diphosphate + Isopentenyl diphosphate <=> Diphosphate + trans,trans-Farnesyl diphosphate (R02003, EC 2.5.1.10). Catalysed by geranylgeranyl diphosphate synthase, type I: H1D33_08015, H1D33_24635, H1D33_28180; geranylgeranyl diphosphate synthase, type II: H1D33_18565.
3) trans,trans-Farnesyl diphosphate + Isopentenyl diphosphate <=> Geranylgeranyl diphosphate. trans,trans-Farnesyl diphosphate + Isopentenyl diphosphate <=> Diphosphate + Geranylgeranyl diphosphate (R02061, EC 2.5.1.29). Catalysed by geranylgeranyl diphosphate synthase, type I: H1D33_08015, H1D33_24635, H1D33_28180; geranylgeranyl diphosphate synthase, type II: H1D33_18565.

Reaction sequence 38
1) L-Glutamate <=> L-Glutamyl 5-phosphate. ATP + L-Glutamate <=> ADP + L-Glutamyl 5-phosphate (R00239, EC 2.7.2.11). Catalysed by glutamate 5-kinase: proB (H1D33_03350).
2) L-Glutamyl 5-phosphate <=> L-Glutamate 5-semialdehyde. L-Glutamate 5-semialdehyde + Orthophosphate + NADP+ <=> L-Glutamyl 5-phosphate + NADPH + H+ (R03313, EC 1.2.1.41). Catalysed by glutamate-5-semialdehyde dehydrogenase: H1D33_03355.
3) L-Glutamate 5-semialdehyde <=> (S)-1-Pyrroline-5-carboxylate. L-Glutamate 5-semialdehyde <=> (S)-1-Pyrroline-5-carboxylate + H2O (R03314). Non-enzymatic.
4) (S)-1-Pyrroline-5-carboxylate <=> L-Proline. Reaction R01251 (proC), as in step 3 of reaction sequence 36.

Reaction sequence 39
1) Pyruvate + Thiamin diphosphate => 2-(alpha-Hydroxyethyl)thiamine diphosphate. Pyruvate + Thiamin diphosphate <=> 2-(alpha-Hydroxyethyl)thiamine diphosphate + CO2 (R00014, EC 1.2.4.1, 2.2.1.6). Catalysed by pyruvate dehydrogenase E1 component: H1D33_13180, aceE (H1D33_29100); acetolactate synthase I/II/III large subunit: H1D33_13285; acetolactate synthase I/III small subunit: ilvN.
2) 2-(alpha-Hydroxyethyl)thiamine diphosphate + Enzyme N6-(lipoyl)lysine <=> [Dihydrolipoyllysine-residue acetyltransferase] S-acetyldihydrolipoyllysine + Thiamin diphosphate (R03270, EC 1.2.4.1). Catalysed by pyruvate dehydrogenase E1 component: H1D33_13180, aceE.
3) [Dihydrolipoyllysine-residue acetyltransferase] S-acetyldihydrolipoyllysine => Acetyl-CoA + Enzyme N6-(dihydrolipoyl)lysine. Acetyl-CoA + Enzyme N6-(dihydrolipoyl)lysine <=> CoA + [Dihydrolipoyllysine-residue acetyltransferase] S-acetyldihydrolipoyllysine (R02569, EC 2.3.1.12). Catalysed by pyruvate dehydrogenase E2 component (dihydrolipoyllysine-residue acetyltransferase): sucB (H1D33_28580).
Alternative to steps 1-3: Pyruvate <=> Acetyl-CoA. Pyruvate + CoA + NAD+ <=> Acetyl-CoA + CO2 + NADH + H+ (R00209, EC 1.2.1.104). Catalysed by pyruvate dehydrogenase E1 component: H1D33_13180, aceE; dihydrolipoyl dehydrogenase: lpdA; pyruvate dehydrogenase E2 component (dihydrolipoyllysine-residue acetyltransferase): sucB. Alternatively: 2 Reduced ferredoxin + Acetyl-CoA + CO2 + 2 H+ <=> 2 Oxidized ferredoxin + Pyruvate + CoA (R01196, EC 1.2.7.11). Catalysed by 2-oxoglutarate/2-oxoacid ferredoxin oxidoreductase subunit alpha: H1D33_09920; 2-oxoglutarate/2-oxoacid ferredoxin oxidoreductase subunit beta: H1D33_09915.
4) Enzyme N6-(dihydrolipoyl)lysine <=> Enzyme N6-(lipoyl)lysine. Reaction R07618 (lpdA), as in step 6 of reaction sequence 1.

Reaction sequence 40
1) Phosphatidate <=> CDP-diacylglycerol. CTP + Phosphatidate <=> Diphosphate + CDP-diacylglycerol (R01799, EC 2.7.7.41). Catalysed by phosphatidate cytidylyltransferase: H1D33_13865.
2) CDP-diacylglycerol <=> Phosphatidylserine. CDP-diacylglycerol + L-Serine <=> CMP + Phosphatidylserine (R01800, EC 2.7.8.8). Catalysed by CDP-diacylglycerol---serine O-phosphatidyltransferase: H1D33_02470.
3) Phosphatidylserine <=> Phosphatidylethanolamine. Phosphatidylserine <=> Phosphatidylethanolamine + CO2 (R02055, EC 4.1.1.65). Catalysed by phosphatidylserine decarboxylase: H1D33_02465.

Reaction sequence 41
1) D-Fructose 6-phosphate <=> D-Mannose 6-phosphate. D-Mannose 6-phosphate <=> D-Fructose 6-phosphate (R00772, EC 5.3.1.8). Catalysed by mannose-6-phosphate isomerase: manA (H1D33_11580); glucose/mannose-6-phosphate isomerase: H1D33_11570.
2) D-Mannose 6-phosphate <=> D-Mannose 1-phosphate (R01818, EC 5.4.2.8). Catalysed by phosphomannomutase: H1D33_10645.
3) D-Mannose 1-phosphate <=> GDP-mannose. GTP + D-Mannose 1-phosphate <=> Diphosphate + GDP-mannose (R00885, EC 2.7.7.13). Catalysed by mannose-1-phosphate guanylyltransferase: H1D33_11355.

Reaction sequence 42 (genes listed for only part of it)
1) Putrescine <=> N-Acetylputrescine. Reaction R01156. No gene is listed for this step.

Name of this pathway: Metabolic pathways - Micromonospora robiginosa
KEGG pathway mfeu01100
